One subsystem of Model Exported from COBRA Toolbox (HerbertYao/algal-pcFBA), a genome-scale metabolic model of an organism or community that the file does not name: 114 reactions and 31 genes.
The model file names no subsystems; reactions are grouped by the subsystem or pathway that their identifiers have in BiGG, VMH, KEGG or MetaCyc, so a group may be only a fragment of its pathway.

reaction | equation | compartment | EC | gene rule | PMID
3-Methyl-2-oxobutanoate transport, chloroplast | 3-Methyl-2-oxobutanoic acid [chloroplast] <=> 3-Methyl-2-oxobutanoic acid [cytoplasm] | several | - | - | -
4-aminobutanoate transport via diffusion, chloroplast | 4-Aminobutanoate [cytoplasm] <=> 4-Aminobutanoate [chloroplast] | several | - | - | -
Acetyl-CoA:CoA antiporter, chloroplast | Acetyl coenzyme A [cytoplasm] + Coenzyme A [chloroplast] <=> Acetyl coenzyme A [chloroplast] + Coenzyme A [cytoplasm] | several | - | CHLREDRAFT_145923 | -
Acetyl-CoA transport (eyespot) | Acetyl coenzyme A [chloroplast] => Acetyl coenzyme A [eyespot] | several | - | - | -
efflux pump for O-acetylserine, chloroplast | O-Acetyl-L-serine [chloroplast] <=> O-Acetyl-L-serine [cytoplasm] | several | - | CHLREDRAFT_144519 | -
acetate transport, chloroplast | Acetate [cytoplasm] => Acetate [chloroplast] | several | - | - | -
Acetate transport, eyespot | Acetate [chloroplast] => Acetate [eyespot] | several | - | - | -
ADP:H+ symporter, chloroplast | Adenosine 5'-diphosphate [cytoplasm] + Proton [cytoplasm] <=> Adenosine 5'-diphosphate [chloroplast] + Proton [chloroplast] | several | - | CHLREDRAFT_195230 | -
aKG/malate antiport | 2-Oxoglutarate [cytoplasm] + L-Malate [chloroplast] <=> 2-Oxoglutarate [chloroplast] + L-Malate [cytoplasm] | several | - | - | -
S-Adenosyl-L-methionine reversible transport, chloroplast | S-Adenosyl-L-homocysteine [chloroplast] + S-Adenosyl-L-methionine [cytoplasm] <=> S-Adenosyl-L-homocysteine [cytoplasm] + S-Adenosyl-L-methionine [chloroplast] | several | - | - | -
AMP transport, chloroplast | Adenosine 5'-monophosphate [chloroplast] <=> Adenosine 5'-monophosphate [cytoplasm] | several | - | - | -
aspartate semialdehyde transport, chloroplast | L-Aspartate 4-semialdehyde [chloroplast] <=> L-Aspartate 4-semialdehyde [cytoplasm] | several | - | - | -
Amino acid transporter (asp-L), chloroplast | L-Aspartate [cytoplasm] + Proton [cytoplasm] => L-Aspartate [chloroplast] + Proton [chloroplast] | several | - | - | -
ADP/ATP transporter, chloroplast | Adenosine 5'-diphosphate [cytoplasm] + Adenosine 5'-triphosphate [chloroplast] + 3 Proton [cytoplasm] => Adenosine 5'-diphosphate [chloroplast] + Adenosine 5'-triphosphate [cytoplasm] + 3 Proton [chloroplast] | several | - | CHLREDRAFT_195230 | -
Plastid nucleotide transporter (CTP/ATP antiport) | Adenosine 5'-triphosphate [chloroplast] + Cytidine 5'-triphosphate [cytoplasm] <=> Adenosine 5'-triphosphate [cytoplasm] + Cytidine 5'-triphosphate [chloroplast] | several | - | CHLREDRAFT_195230 | -
fatty acid transport (14:0) | Tetradecanoate [chloroplast] <=> Tetradecanoate [cytoplasm] | several | - | - | -
fatty acid transport (16:1) | palmitoleate [chloroplast] <=> palmitoleate [cytoplasm] | several | - | - | -
fatty acid transport (20:4) | Arachidonic acid [chloroplast] <=> Arachidonic acid [cytoplasm] | several | - | - | -
CMP transport via diffusion, chloroplast | Cytidine-5'-monophosphate [chloroplast] <=> Cytidine-5'-monophosphate [cytoplasm] | several | - | - | -
CoA transporter, chloroplast | Coenzyme A [cytoplasm] <=> Coenzyme A [chloroplast] | several | - | - | -
cobalt transport, diffusion | Cobalt 2+ [cytoplasm] <=> Cobalt 2+ [chloroplast] | several | - | - | -
FADH2 transport, chloroplast | FADH2 [cytoplasm] <=> FADH2 [chloroplast] | several | - | - | -
FAD transport by free diffusion, chloroplast | Flavin adenine dinucleotide [cytoplasm] <=> Flavin adenine dinucleotide [chloroplast] | several | - | - | -
ferrous iron transport, chloroplast | Iron 2+ [cytoplasm] <=> Iron 2+ [chloroplast] | several | - | CHLREDRAFT_196756 or CHLREDRAFT_196638 | -
formate transport out via proton symport, chloroplast | Formate [chloroplast] + Proton [chloroplast] <=> Formate [cytoplasm] + Proton [cytoplasm] | several | - | CHLREDRAFT_135648 | -
D-Glyceraldehyde 3-phosphate transport via triose phosphate translocator (from chloroplast) | D-Glyceraldehyde 3-phosphate [chloroplast] + Orthophosphate [cytoplasm] => D-Glyceraldehyde 3-phosphate [cytoplasm] + Orthophosphate [chloroplast] | several | - | CHLREDRAFT_190739 or CHLREDRAFT_191135 | -
Galactose:H+ symporter, chloroplast | D-Galactose [cytoplasm] + Proton [cytoplasm] <=> D-Galactose [chloroplast] + Proton [chloroplast] | several | - | CHLREDRAFT_150402 | -
Vacuolar amino acid transporter (gln-L), chloroplast | L-Glutamine [cytoplasm] + Proton [cytoplasm] => L-Glutamine [chloroplast] + Proton [chloroplast] | several | - | CHLREDRAFT_205979 | -
Amino acid transporter (gly), chloroplast | Glycine [cytoplasm] + Proton [cytoplasm] => Glycine [chloroplast] + Proton [chloroplast] | several | - | CHLREDRAFT_206100 | -
Hydrogen sulfide diffusion between the cytosol and chloroplast | Hydrogen sulfide [chloroplast] <=> Hydrogen sulfide [cytoplasm] | several | - | - | -
hydrogen transport, chloroplast | Hydrogen [cytoplasm] <=> Hydrogen [chloroplast] | several | - | - | -
hco3 transport, chloroplast | Proton [cytoplasm] + Bicarbonate [cytoplasm] => Proton [chloroplast] + Bicarbonate [chloroplast] | several | - | - | -
homocysteine transport, chloropalst | L-Homocysteine [cytoplasm] <=> L-Homocysteine [chloroplast] | several | - | - | -
Amino acid transporter (his-L), chloroplast | Proton [cytoplasm] + L-Histidine [cytoplasm] => Proton [chloroplast] + L-Histidine [chloroplast] | several | - | CHLREDRAFT_206100 | -
Divalent cation (Mg2+) transport system, chloroplast | Magnesium cation [cytoplasm] <=> Magnesium cation [chloroplast] | several | - | CHLREDRAFT_108792 | -
nadh transport, chloroplast | Reduced nicotinamide adenine dinucleotide [cytoplasm] <=> Reduced nicotinamide adenine dinucleotide [chloroplast] | several | - | - | -
NADH transport, eyespot | Reduced nicotinamide adenine dinucleotide [chloroplast] => Reduced nicotinamide adenine dinucleotide [eyespot] | several | - | - | -
NADP transport  by free diffusion, chloroplast | Nicotinamide adenine dinucleotide phosphate [cytoplasm] <=> Nicotinamide adenine dinucleotide phosphate [chloroplast] | several | - | - | -
nad transport, chloroplast | Nicotinamide adenine dinucleotide [cytoplasm] => Nicotinamide adenine dinucleotide [chloroplast] | several | - | - | -
ammonia transport, chloroplast | Proton [cytoplasm] + Ammonia [cytoplasm] <=> Proton [chloroplast] + Ammonia [chloroplast] | several | - | - | -
nitrite transport, chloroplast | Nitrite [cytoplasm] <=> Nitrite [chloroplast] | several | - | - | -
O2 transport (diffusion), chloroplast | Oxygen [cytoplasm] <=> Oxygen [chloroplast] | several | - | - | -
Ornithine transport from the cytosol to the chloroplast | L-Ornithine [cytoplasm] <=> L-Ornithine [chloroplast] | several | - | - | -
PAPS:PAP antiporter, chloroplast | 3'-Phosphoadenosine 5'-phosphosulfate [chloroplast] + Adenosine 3',5'-bisphosphate [cytoplasm] <=> 3'-Phosphoadenosine 5'-phosphosulfate [cytoplasm] + Adenosine 3',5'-bisphosphate [chloroplast] | several | - | CHLREDRAFT_76989 | -
Transport, chloroplast | Phosphoenolpyruvate [chloroplast] + Orthophosphate [cytoplasm] => Phosphoenolpyruvate [cytoplasm] + Orthophosphate [chloroplast] | several | - | CHLREDRAFT_190739 or CHLREDRAFT_191135 | -
prephenate transport, chloroplast | Prephenate [cytoplasm] <=> Prephenate [chloroplast] | several | - | - | -
Amino acid transporter (ser-L), chloroplast | Proton [cytoplasm] + L-Serine [cytoplasm] => Proton [chloroplast] + L-Serine [chloroplast] | several | - | CHLREDRAFT_206100 | -
sulfite tranport, chloroplast | Sulfite [cytoplasm] <=> Sulfite [chloroplast] | several | - | - | -
UDP-galactose:UMP antiporter, chloroplast | UDP-D-galactose [cytoplasm] <=> UDP-D-galactose [chloroplast] | several | - | CHLREDRAFT_76989 | -
3-Sulfino-L-alanine transport, cytosol | 3-Sulfino-L-alanine [chloroplast] <=> 3-Sulfino-L-alanine [cytoplasm] | several | - | - | -
Chorismate transport, cytosol | Chorismate [chloroplast] => Chorismate [cytoplasm] | several | - | - | -
H2O transport, Chloroplast | Water [cytoplasm] <=> Water [chloroplast] | several | - | CHLREDRAFT_190851 | -
Directing photons to PSII | Photon [chloroplast] => PSII photon [thylakoid] | several | - | - | -
Directing photons to PSI | Photon [chloroplast] => PSI photon [thylakoid] | several | - | - | -
QB enters the PQ pool | 2 Proton [chloroplast] + Reduced QB [thylakoid] <=> Reduced plastoquinone [thylakoid] | several | - | ChreCp057 and ChreCp032 and ChreCp066 and ChreCp064 and ChreCp040 and ChreCp043 and ChreCp029 and ChreCp051 and ChreCp004 and ChreCp044 and ChreCp030 and ChreCp031 | -
Re-oxidation of Heme bn/Heme cn and generation of secondary PQH2 | 2 Proton [chloroplast] + Heme bn/Heme cn (reduced/reduced) [thylakoid] + Oxidized plastoquinone [thylakoid] => Heme bn/Heme cn (oxidized/oxidized) [thylakoid] + Reduced plastoquinone [thylakoid] | several | - | ChreCp001 and ChreCp008 and ChreCp002 and ChreCp045 and CHLREDRAFT_177155 | -
Reduction of NADP+ by FNR | Reduced FNR [thylakoid] + Proton [chloroplast] + Nicotinamide adenine dinucleotide phosphate [chloroplast] <=> Oxidized FNR [thylakoid] + Reduced nicotinamide adenine dinucleotide phosphate [chloroplast] | several | 1.18.1.2 | - | -
NADPH transport | Reduced nicotinamide adenine dinucleotide phosphate [chloroplast] => Reduced nicotinamide adenine dinucleotide phosphate [cytoplasm] | several | - | - | -
NADPH transport, eyespot | Reduced nicotinamide adenine dinucleotide phosphate [chloroplast] => Reduced nicotinamide adenine dinucleotide phosphate [eyespot] | several | - | - | -
H2O transport, thykaloid | Water [chloroplast] <=> Water [thylakoid] | several | - | - | -
O2 transport, thykaloid | Oxygen [chloroplast] <=> Oxygen [thylakoid] | several | - | - | -
Ribose 5-phosphate exchange, chloroplast | Ribose 5-phosphate [chloroplast] => Ribose 5-phosphate [cytoplasm] | several | - | - | -
Dihydroxyacetone phosphate transport via triose-phosphate translocator | Dihydroxyacetone phosphate [chloroplast] + Orthophosphate [cytoplasm] => Dihydroxyacetone phosphate [cytoplasm] + Orthophosphate [chloroplast] | several | - | - | -
Sodium-dependent pyruvate transporter, chloroplast | Sodium cation [cytoplasm] + Pyruvate [chloroplast] => Sodium cation [chloroplast] + Pyruvate [cytoplasm] | several | - | - | -
Glucose transport | D-Glucose [chloroplast] => D-Glucose [cytoplasm] | several | - | - | -
Glycolate transport h <-> c | Glycolate [chloroplast] => Glycolate [cytoplasm] | several | - | - | -
D-Glycerate transport c <-> h | D-Glycerate [cytoplasm] => D-Glycerate [chloroplast] | several | - | - | -
L-alanine import to chloroplast | L-Alanine [cytoplasm] => L-Alanine [chloroplast] | several | - | - | -
L-Arginine import to chloroplast | L-Arginine [cytoplasm] => L-Arginine [chloroplast] | several | - | - | -
L-Asparagine chloroplast import | L-Asparagine [cytoplasm] => L-Asparagine [chloroplast] | several | - | - | -
Cysteine transport, chloroplast | L-Cysteine [cytoplasm] => L-Cysteine [chloroplast] | several | - | - | -
Amino acid transporter (glu-L), chloroplast | L-Glutamate [cytoplasm] => L-Glutamate [chloroplast] | several | - | - | -
L-Proline transport c <-> h | L-Proline [cytoplasm] => L-Proline [chloroplast] | several | - | - | -
C16:0-CoA transport h -> c | Hexadecanoyl-CoA [chloroplast] => Hexadecanoyl-CoA [cytoplasm] | several | - | - | -
C18:0 transport h -> c | Stearoyl-CoA [chloroplast] => Stearoyl-CoA [cytoplasm] | several | - | - | -
C18:1-CoA transport h -> c | (9Z)-Octadecenoyl-CoA [chloroplast] => (9Z)-Octadecenoyl-CoA [cytoplasm] | several | - | - | -
C18:2-CoA transport c -> h | (9Z,12Z)-Octadecadienoyl-CoA [cytoplasm] => (9Z,12Z)-Octadecadienoyl-CoA [chloroplast] | several | - | - | -
C18:3-CoA transport c -> h | (9Z,12Z,15Z)-Octadecatrienoyl-CoA [cytoplasm] => (9Z,12Z,15Z)-Octadecatrienoyl-CoA [chloroplast] | several | - | - | -
C20:4(6)-CoA transport c -> h | (5Z,8Z,11Z,14Z)-Icosatetraenoyl-CoA [cytoplasm] => (5Z,8Z,11Z,14Z)-Icosatetraenoyl-CoA [chloroplast] | several | - | - | -
C20:5(3)-CoA transport c -> h | (5Z,8Z,11Z,14Z,17Z)-Icosapentaenoyl-CoA [cytoplasm] => (5Z,8Z,11Z,14Z,17Z)-Icosapentaenoyl-CoA [chloroplast] | several | - | - | -
Diacylglycerol (C14:0) transport h -> c | 1,2-Diacyl-sn-glycerol (C14:0) [chloroplast] => 1,2-Diacyl-sn-glycerol (C14:0) [cytoplasm] | several | - | - | -
Diacylglycerol (C16:0) transport h -> c | 1,2-Diacyl-sn-glycerol (C16:0) [chloroplast] => 1,2-Diacyl-sn-glycerol (C16:0) [cytoplasm] | several | - | - | -
Diacylglycerol (C16:1) transport h -> c | 1,2-Diacyl-sn-glycerol (C16:1) [chloroplast] => 1,2-Diacyl-sn-glycerol (C16:1) [cytoplasm] | several | - | - | -
Diacylglycerol (C18:0) transport h -> c | 1,2-Diacyl-sn-glycerol (C18:0) [chloroplast] => 1,2-Diacyl-sn-glycerol (C18:0) [cytoplasm] | several | - | - | -
Diacylglycerol (C18:1) transport h -> c | 1,2-Diacyl-sn-glycerol (C18:1) [chloroplast] => 1,2-Diacyl-sn-glycerol (C18:1) [cytoplasm] | several | - | - | -
Diacylglycerol (C18:2) transport h -> c | 1,2-Diacyl-sn-glycerol (C18:2) [chloroplast] => 1,2-Diacyl-sn-glycerol (C18:2) [cytoplasm] | several | - | - | -
Diacylglycerol (C18:3) transport h -> c | 1,2-Diacyl-sn-glycerol (C18:3) [chloroplast] => 1,2-Diacyl-sn-glycerol (C18:3) [cytoplasm] | several | - | - | -
Diacylglycerol (C20:4) transport h -> c | 1,2-Diacyl-sn-glycerol (C20:4) [chloroplast] => 1,2-Diacyl-sn-glycerol (C20:4) [cytoplasm] | several | - | - | -
Diacylglycerol (C20:5) transport h -> c | 1,2-Diacyl-sn-glycerol (C20:5) [chloroplast] => 1,2-Diacyl-sn-glycerol (C20:5) [cytoplasm] | several | - | - | -
DHA transport c -> h (Phaeo and Chlamy specific rx) | (4Z,7Z,10Z,13Z,16Z,19Z)-Docosahexaenoyl-CoA [cytoplasm] => (4Z,7Z,10Z,13Z,16Z,19Z)-Docosahexaenoyl-CoA [chloroplast] | several | - | - | -
Diacylglycerol (C22:6) transport h -> c | 1,2-Diacyl-sn-glycerol (C22:6) [chloroplast] => 1,2-Diacyl-sn-glycerol (C22:6) [cytoplasm] | several | - | - | -
Hexadecanoate (n-C16:0) transport, eyespot | Hexadecanoic acid [chloroplast] => Hexadecanoic acid [eyespot] | several | - | - | -
CoA transport (eyespot) | Coenzyme A [chloroplast] => Coenzyme A [eyespot] | several | - | - | -
Water transport, eyespot | Water [chloroplast] => Water [eyespot] | several | - | - | -
Proton transport, eyespot | Proton [chloroplast] => Proton [eyespot] | several | - | - | -
NADP+ transport, eyespot | Nicotinamide adenine dinucleotide phosphate [chloroplast] => Nicotinamide adenine dinucleotide phosphate [eyespot] | several | - | - | -
NAD+ transport, eyespot | Nicotinamide adenine dinucleotide [chloroplast] => Nicotinamide adenine dinucleotide [eyespot] | several | - | - | -
Palmitoyl-CoA transport (eyespot) | Hexadecanoyl-CoA [chloroplast] => Hexadecanoyl-CoA [eyespot] | several | - | - | -
Retinal transport (eyespot) | Retinal [chloroplast] => Retinal [eyespot] | several | - | - | -
Chloroplast protein transport h -> c | Chloroplast protein fraction [chloroplast] => Chloroplast protein fraction [cytoplasm] | several | - | - | -
Chloroplast membrane transport h -> c | Chloroplast membrane fraction [chloroplast] => Chloroplast membrane fraction [cytoplasm] | several | - | - | -
Chloroplast pigment transport h -> c | Chloroplast pigment fraction [chloroplast] => Chloroplast pigment fraction [cytoplasm] | several | - | - | -
Photon import h -> s | Photon [chloroplast] => Photon [eyespot] | several | - | - | -
L-Isoleucine transport h -> c | L-Isoleucine [chloroplast] => L-Isoleucine [cytoplasm] | several | - | - | -
L-Leucine transport h -> c | L-Leucine [chloroplast] => L-Leucine [cytoplasm] | several | - | - | -
L-Lysine transport h -> c | L-Lysine [chloroplast] => L-Lysine [cytoplasm] | several | - | - | -
L-Methionine transport h -> c | L-Methionine [chloroplast] => L-Methionine [cytoplasm] | several | - | - | -
L-Phenylalanine transport h -> c | L-Phenylalanine [chloroplast] => L-Phenylalanine [cytoplasm] | several | - | - | -
L-Threonine transport h -> c | L-Threonine [chloroplast] => L-Threonine [cytoplasm] | several | - | - | -
L-Tryptophan transport h -> c | L-Tryptophan [chloroplast] => L-Tryptophan [cytoplasm] | several | - | - | -
L-Tyrosine transport h -> c | L-Tyrosine [chloroplast] => L-Tyrosine [cytoplasm] | several | - | - | -
L-Valine transport h -> c | L-Valine [chloroplast] => L-Valine [cytoplasm] | several | - | - | -
UDP-glucose antiporter, chloroplast | Uridine 5'-diphosphate [chloroplast] + UDP-glucose [cytoplasm] <=> Uridine 5'-diphosphate [cytoplasm] + UDP-glucose [chloroplast] | several | - | CHLREDRAFT_76989 | -
UDP transport via diffusion, chloroplast | Uridine 5'-diphosphate [cytoplasm] <=> Uridine 5'-diphosphate [chloroplast] | several | - | - | -

Genes: CHLREDRAFT_145923, CHLREDRAFT_144519, CHLREDRAFT_195230, CHLREDRAFT_196756, CHLREDRAFT_196638, CHLREDRAFT_135648, CHLREDRAFT_190739, CHLREDRAFT_191135, CHLREDRAFT_150402, CHLREDRAFT_205979, CHLREDRAFT_206100, CHLREDRAFT_108792, CHLREDRAFT_76989, CHLREDRAFT_190851, ChreCp057, ChreCp032, ChreCp066, ChreCp064, ChreCp040, ChreCp043, ChreCp029, ChreCp051, ChreCp004, ChreCp044, ChreCp030, ChreCp031, ChreCp001, ChreCp008, ChreCp002, ChreCp045, CHLREDRAFT_177155

Subsystem: Transport